Cardiolipin Biosynthesis CL(12:0/15:0/i-20:0/i-21:0) (SMP0190602)

Organism: Homo sapiens
Category: Metabolite Pathway / Metabolic

Description:
Cardiolipin (CL) is an important component of the inner mitochondrial membrane where it constitutes about 20% of the total lipid composition. It is essential for the optimal function of numerous enzymes that are involved in mitochondrial energy metabolism (Wikipedia). Cardiolipin biosynthesis occurs mainly in the mitochondria, but there also exists an alternative synthesis route for CDP-diacylglycerol that takes place in the endoplasmic reticulum. This second route may supplement this pathway. All membrane-localized enzymes are coloured dark green in the image. First, dihydroxyacetone phosphate (or glycerone phosphate) from glycolysis is used by the cytosolic enzyme glycerol-3-phosphate dehydrogenase [NAD(+)] to synthesize sn-glycerol 3-phosphate. Second, the mitochondrial outer membrane enzyme glycerol-3-phosphate acyltransferase esterifies an acyl-group to the sn-1 position of sn-glycerol 3-phosphate to form 1-acyl-sn-glycerol 3-phosphate (lysophosphatidic acid or LPA). Third, the enzyme 1-acyl-sn-glycerol-3-phosphate acyltransferase converts LPA into phosphatidic acid (PA or 1,2-diacyl-sn-glycerol 3-phosphate) by esterifying an acyl-group to the sn-2 position of the glycerol backbone. PA is then transferred to the inner mitochondrial membrane to continue cardiolipin synthesis. Fourth, magnesium-dependent phosphatidate cytidylyltransferase catalyzes the conversion of PA into CDP-diacylglycerol. Fifth, CDP-diacylglycerol--glycerol-3-phosphate 3-phosphatidyltransferase synthesizes phosphatidylglycerophosphate (PGP). Sixth, phosphatidylglycerophosphatase and protein-tyrosine phosphatase dephosphorylates PGP to form phosphatidylglycerol (PG). Last, cardiolipin synthase catalyzes the synthesis of cardiolipin by transferring a phosphatidyl group from a second CDP-diacylglycerol to PG. It requires a divalent metal cation cofactor.

Proteins:
Glycerol-3-phosphate dehydrogenase [NAD(+)], cytoplasmic (GPD1, P21695); 1-Acyl-sn-glycerol-3-phosphate acyltransferase epsilon (AGPAT5, Q9NUQ2); Phosphatidate cytidylyltransferase 2 (CDS2, O95674); CDP-diacylglycerol--glycerol-3-phosphate 3-phosphatidyltransferase, mitochondrial (PGS1, Q32NB8); Phosphatidylglycerophosphatase and protein-tyrosine phosphatase 1 (PTPMT1, Q8WUK0); Cardiolipin synthase (CRLS1, Q9UJA2); Glycerol-3-phosphate acyltransferase

Genes in the diagram:
GPAM

Metabolites:
CDP-DG(12:0/15:0); CDP-DG(i-20:0/i-21:0); Coenzyme A; Cytidine monophosphate; Cytidine triphosphate; Dihydroxyacetone phosphate; Glycerol 3-phosphate; Hydrogen Ion; Lauroyl-CoA; LysoPA(12:0/0:0); NAD; NADH; PA(12:0/15:0); Pentadecanoyl-CoA; PG(16:0/16:0); PGP(12:0/15:0); Phosphate; Pyrophosphate; Water

Reactions among these elements:
1. Dihydroxyacetone phosphate + NADH => Glycerol 3-phosphate + NAD; catalysed by Glycerol-3-phosphate dehydrogenase [NAD(+)], cytoplasmic (GPD1)
2. Lauroyl-CoA + Glycerol 3-phosphate => Coenzyme A + LysoPA(12:0/0:0); catalysed by Glycerol-3-phosphate acyltransferase (GPAM), glycerol-3-phosphate acyltransferase

References:
PMID 16678169, PMID 21173190, PMID 22409430, PMID 18238778, PMID 16460752, PMID 24549054, PMID 7772607, PMID 14702039, PMID 17974005